iWV1314 (Fxe/biomodels): Reactions with no subsystem (part 3 of 5)
Organism: an organism or community that the file does not name
1047 reactions and 1201 genes.

401. O-Methylsterigmatocystin oxidoreductase (r1854)
   dihydro-O-methylsterigmatocystin + NADPH + oxygen -> aflatoxin G2 + H2O + NADP(+)  (cytoplasm)
   Genes: AO090026000027 or AO090026000015 or AO090026000023 or AO090026000014 or AO090005000070

402. O-Methylsterigmatocystin oxidoreductase (r1849)
   dihydro-O-methylsterigmatocystin + NADPH + oxygen -> aflatoxin B2 + H2O + NADP(+)  (cytoplasm)
   Genes: AO090026000027 or AO090026000015 or AO090026000023 or AO090026000014 or AO090005000070

403. HNRNP arginine N-methyltransferase (r764)
   L-histidine + S-adenosyl-L-methionine -> N(pi)-methyl-L-histidine + S-adenosyl-L-homocysteine  (cytoplasm)
   Genes: AO090005000719 and AO090120000326 and AO090001000559 and AO090005000352

404. S-adenosylmethionine decarboxylase (r592)
   S-adenosyl-L-methionine <-> CO2 + S-adenosylmethioninamine  (cytoplasm)
   Genes: AO090102000577

405. Spermidine synthase (r594)
   S-adenosylmethioninamine + spermidine -> 5'-S-methyl-5'-thioadenosine + spermine  (cytoplasm)
   Genes: AO090012000528

406. S-methyl-5-thioadenosine phosphorylase (r871)
   5'-S-methyl-5'-thioadenosine + phosphate -> S-methyl-5-thio-D-ribose 1-phosphate + adenine  (cytoplasm)
   Genes: AO090001000546

407. Spermidine synthase (r593)
   S-adenosylmethioninamine + putrescine -> 5'-S-methyl-5'-thioadenosine + spermidine  (cytoplasm)
   Genes: AO090012000528

408. Diamine transaminase (r938)
   acetyl-CoA + spermidine -> N1-acetylspermidine + CoA  (cytoplasm)
   Genes: AO090012000770

409. Polyamine oxidase (r939)
   N1-acetylspermidine + oxygen -> 3-aminopropanal + N-acetylputrescine + hydrogen peroxide  (cytoplasm)
   Genes: AO090009000545 or AO090010000340

410. Polyamine oxidase (r941)
   N-acetylputrescine + oxygen -> 3-aminopropanal + 4-aminobutanal + hydrogen peroxide  (cytoplasm)
   Genes: AO090009000545 or AO090010000340

411. NAD-dependent aldehyde dehydrogenase (r964)
   4-aminobutanal + NAD(+) -> gamma-aminobutyrate + NADH  (cytoplasm)
   Genes: AO090023000467 or AO090001000162 or AO090009000417 or ZY087055

412. Phospholipid methyltransferase (r1556)
   phosphatidyl-N-dimethylethanolamine + S-adenosyl-L-methionine -> phosphatidylcholines + S-adenosyl-L-homocysteine  (cytoplasm)
   Genes: AO090005001620

413. Phospholipid diacylglycerol acyltransferase (r1644)
   diglycerides + phosphatidylcholines -> lysophosphatidylcholine + triglycerides  (cytoplasm)
   Genes: AO090003000514

414. Lysophospholipase (r1546)
   H2O + lysophosphatidylcholine -> monocarboxylic acid anion + Glycerophosphocholine  (cytoplasm)
   Genes: AO090102000492 or AO090120000172 or AO090012000680 or AO090023000685 or AO090701000473

415. Phospholipase D (r1542)
   H2O + phosphatidylcholines -> choline + phosphatidate  (cytoplasm)
   Genes: AO090005000433 or AO090102000204 or AO090020000034 or ZY111104

416. Choline kinase (r1561)
   ATP + choline -> ADP + choline phosphate  (cytoplasm)
   Genes: ZY029856 or AO090005001098

417. Cholinephosphate cytidylyltransferase (r1563)
   CTP + choline phosphate -> CDP-choline + diphosphate  (cytoplasm)
   Genes: AO090005001594

418. Ethanolaminephosphotransferase. (r1510)
   CDP-choline + diglycerides -> CMP + phosphatidylcholines  (cytoplasm)
   Genes: AO090005000648 or AO090020000334

419. Phospholipase C (r1651)
   phosphatidylcholines -> diglycerides + choline phosphate  (cytoplasm)
   Genes: AO090103000073 or AO090005001097

420. UDPgalactose 1,2-diacylglycerol 3-beta-D-galactosyltransferase (r1642)
   diglycerides + UDP-D-galactose <-> 1,2-diacyl-3-beta-D-galactosyl-sn-glycerol + UDP  (cytoplasm)

421. Galactolipid galactosyltransferase (r1643)
   1,2-diacyl-3-beta-D-galactosyl-sn-glycerol + UDP-D-galactose <-> digalactosyl diglyceride + UDP  (cytoplasm)

422. Phospholipid diacylglycerol acyltransferase (r1646)
   diglycerides + phosphatidylamine -> lysophosphatidylamine + triglycerides  (cytoplasm)
   Genes: AO090003000514

423. Phospholipid diacylglycerol acyltransferase (r1645)
   diglycerides + phosphatidylethanolamines -> L-lysophosphatidylethanolamine + triglycerides  (cytoplasm)
   Genes: AO090003000514

424. Phospholipid diacylglycerol acyltransferase (r1648)
   diglycerides + phosphatidyl-N-dimethylethanolamine -> lysophosphatidyl-N-dimethylethanolamine + triglycerides  (cytoplasm)
   Genes: AO090003000514

425. Phospholipid diacylglycerol acyltransferase (r1649)
   diglycerides + phosphatidyl-N-methylethanolamines -> lysophosphatidyl-N-methylethanolamine + triglycerides  (cytoplasm)
   Genes: AO090003000514

426. Triacylglycerol lipase (r1602)
   diglycerides + H2O -> 0.471 palmitoyl-[acp] + 0.0242 hexadecenoyl-[acp] + 0.1535 stearoyl-[acp] + 0.5328 oleoyl-[acp] + 2.3362 linolenoyl-[acp] + 0.1499 octadecatrienoyl-[acp] + 1-monoglycerides  (cytoplasm)
   Genes: AO090001000143 or AO090701000542 or AO090005000837 or AO090011000353 or AO090103000036 or AO090012000766 or AO090102000588 or ZY111292 or AO090120000164 or AO090026000395 or AO090701000644 or AO090003001432 or ZY080376

427. Fatty-acid synthase (r1243)
   palmitoyl-[acp] + malonyl-[acp] + 2 NADPH -> acyl-carrier protein + stearoyl-[acp] + CO2 + H2O + 2 NADP(+)  (cytoplasm)
   Genes: AO090010000107 and AO090010000171 and AO090026000012 and AO090124000083 and AO090010000156 and AO090011000040 and AO090124000084 and AO090011000046

428. Acetyl coenzyme A-acyl-carrier-protein transacylase (r1275)
   stearoyl-[acp] + H2O -> acyl-carrier protein + stearate  (cytoplasm)
   Genes: AO090011000040 or AO090124000084

429. Long-chain-fatty-acid-CoA ligase (r1328)
   ATP + stearate + CoA -> AMP + stearoyl-CoA + H2O + diphosphate  (cytoplasm)
   Genes: AO090038000487 or AO090011000642 or AO090023000529 or AO090102000633 or AO090102000634

430. Carnitine O-acyltransferase (r579)
   stearoyl-CoA + carnitine <-> stearoyl-carnitine + CoA  (cytoplasm)
   Genes: AO090026000404

431. Acetyl coenzyme A-acyl-carrier-protein transacylase (r1271)
   hexadecenoyl-[acp] + H2O -> acyl-carrier protein + hexadecenoate  (cytoplasm)
   Genes: AO090011000040 or AO090124000084

432. Long-chain-fatty-acid-CoA ligase (r1318)
   ATP + hexadecenoate + CoA -> AMP + hexadecenoyl-CoA + H2O + diphosphate  (cytoplasm)
   Genes: AO090038000487 or AO090011000642 or AO090023000529 or AO090102000633 or AO090102000634

433. Acetyl coenzyme A-acyl-carrier-protein transacylase (r1277)
   oleoyl-[acp] + H2O -> acyl-carrier protein + oleic acid  (cytoplasm)
   Genes: AO090011000040 or AO090124000084

434. Long-chain-fatty-acid-CoA ligase (r1333)
   ATP + oleic acid + CoA -> AMP + oleoyl-CoA + H2O + diphosphate  (cytoplasm)
   Genes: AO090038000487 or AO090011000642 or AO090023000529 or AO090102000633 or AO090102000634

435. Acetyl coenzyme A-acyl-carrier-protein transacylase (r1279)
   linolenoyl-[acp] + H2O -> acyl-carrier protein + linoleate  (cytoplasm)
   Genes: AO090011000040 or AO090124000084

436. Long-chain-fatty-acid-CoA ligase (r1338)
   ATP + linoleate + CoA -> AMP + linolenoyl-CoA + H2O + diphosphate  (cytoplasm)
   Genes: AO090038000487 or AO090011000642 or AO090023000529 or AO090102000633 or AO090102000634

437. Acylglycerol lipase (r1460)
   H2O + 1-monoglycerides -> 0.272 palmitate + 0.0051 hexadecenoate + 0.0304 stearate + 0.1534 oleic acid + 0.5573 linoleate + 0.0404 octadecatrienoic acid + glycerol  (cytoplasm)

438. Phospholipid diacylglycerol acyltransferase (r1650)
   diglycerides + phosphatidylglycerol -> lysophosphatidylglycerol + triglycerides  (cytoplasm)
   Genes: AO090003000514

439. Ethanolaminephosphotransferase. (r1509)
   CDP-ethanolamine + diglycerides <-> CMP + phosphatidylethanolamines  (cytoplasm)
   Genes: AO090020000334

440. Phosphatidylethanolamine N-methyltransferase (r1554)
   phosphatidylethanolamines + S-adenosyl-L-methionine -> phosphatidyl-N-methylethanolamines + S-adenosyl-L-homocysteine  (cytoplasm)
   Genes: AO090012000204

441. Phospholipid methyltransferase (r1555)
   phosphatidyl-N-methylethanolamines + S-adenosyl-L-methionine -> phosphatidyl-N-dimethylethanolamine + S-adenosyl-L-homocysteine  (cytoplasm)
   Genes: AO090005001620

442. Phospholipase C (r1653)
   phosphatidylethanolamines -> diglycerides + ethanolamine phosphate  (cytoplasm)
   Genes: AO090103000073 or AO090005001097

443. Phosphoethanolamine transferase (r1564)
   CTP + ethanolamine phosphate -> CDP-ethanolamine + diphosphate  (cytoplasm)
   Genes: AO090023001003

444. Phosphoethanolamine N-methyltransferase (r1560)
   ethanolamine phosphate + 3 S-adenosyl-L-methionine -> choline phosphate + 3 S-adenosyl-L-homocysteine  (cytoplasm)
   Genes: AO090701000122

445. Phosphatidate cytidylyltransferase (r1513)
   CTP + phosphatidate <-> CDP-diacylglycerols + diphosphate  (cytoplasm)
   Genes: AO090012000953 or AO090023000648

446. Phosphatidylinositol synthase (r1519)
   CDP-diacylglycerols + myo-inositol -> CMP + 1-phosphatidyl-1D-myo-inositols  (cytoplasm)
   Genes: AO090003001013 or AO090005001121

447. Phosphatidylinositol 3-kinase (r1528)
   ATP + 1-phosphatidyl-1D-myo-inositols -> ADP + 1-phosphatidyl-1D-myo-inositol 3-phosphates  (cytoplasm)
   Genes: AO090120000393 or AO090011000608 or AO090206000006 or AO090020000426

448. Phosphatidylinositol-3,4,5-trisphosphate 3-phosphatase (r1532)
   H2O + 1-phosphatidyl-1D-myo-inositol 3-phosphates -> 1-phosphatidyl-1D-myo-inositol 4,5-bisphosphates + phosphate  (cytoplasm)
   Genes: ZY006430

449. Phosphoinositide phospholipase C (r1536)
   1-phosphatidyl-1D-myo-inositol 4,5-bisphosphates -> diglycerides + 1D-myo-inositol 1,4,5-trisphosphate  (cytoplasm)
   Genes: AO090005001492 or AO090003000530 or AO090012000557 or AO090005001493

450. Inositol polyphosphate phosphatase (r204)
   H2O + 1D-myo-inositol 1,4,5-trisphosphate -> 1D-myo-inositol 1,4-bisphosphate + phosphate  (cytoplasm)
   Genes: AO090102000272

451. Inositol-1,4-bisphosphate 1-phosphatase (r205)
   H2O + 1D-myo-inositol 1,4-bisphosphate -> myo-inositol + phosphate  (cytoplasm)

452. Myo-inositol oxygenase (r198)
   myo-inositol + oxygen -> D-glucuronate  (cytoplasm)
   Genes: AO090011000613

453. Myo-inositol 2-dehydrogenase (r206)
   myo-inositol + NAD(+) -> 2-keto-myo-inositol + NADH  (cytoplasm)
   Genes: AO090011000612 or AO090011000611

454. Phosphoinositide phosphatase (r203)
   1-phosphatidyl-1D-myo-inositol 4,5-bisphosphates + H2O -> phosphate + 1-phosphatidyl-1D-myo-inositol 4-phosphates  (cytoplasm)
   Genes: AO090023000764

455. Phosphatidylinositol-4-phosphate 5-kinase (r1535)
   ATP + 1-phosphatidyl-1D-myo-inositol 4-phosphates -> ADP + 1-phosphatidyl-1D-myo-inositol 4,5-bisphosphates  (cytoplasm)
   Genes: AO090020000081

456. Phosphatidylinositol 4-kinase (r1533)
   ATP + 1-phosphatidyl-1D-myo-inositols -> ADP + 1-phosphatidyl-1D-myo-inositol 4-phosphates  (cytoplasm)
   Genes: AO090026000840 or AO090026000314

457. MIP2C synthase (r1578)
   phytoceramides + 1-phosphatidyl-1D-myo-inositols -> inositol phosphorylceramide  (cytoplasm)
   Genes: AO090003000518

458. MIPC synthase (r1579)
   GDP-mannose + inositol phosphorylceramide -> mannose-inositol-P-ceramide  (cytoplasm)
   Genes: AO090005001189 or AO090701000073

459. MIP2C synthase (r1581)
   mannose-inositol-P-ceramide + 1-phosphatidyl-1D-myo-inositols -> inositol-mannose-P-inositol-P-D-ceramide  (cytoplasm)
   Genes: AO090003000518

460. Phosphatidylinositol phospholipase C (r193)
   1-phosphatidyl-1D-myo-inositols -> diglycerides + 1D-myo-inositol 1,2-cyclic phosphate  (cytoplasm)
   Genes: AO090003001009

461. Spontaneous conversion (r1557)
   ammonium hydroxide + phosphatidate -> H2O + phosphatidylamine  (cytoplasm)

462. Diacylglycerol pyrophosphate phosphatase (r1500)
   phosphatidate -> diglycerides + phosphate  (cytoplasm)
   Genes: AO090103000232 or AO090023000635 or AO090012000871 or AO090023000308

463. 3-demethylubiquinone-9 3-O-methyltransferase (r1767)
   6-hydroxy-2-octaprenylphenol + S-adenosyl-L-methionine -> 6-methoxy-2-octaprenylphenol + S-adenosyl-L-homocysteine  (cytoplasm)

464. 1-aminocyclopropane-1-carboxylate synthase (r183)
   S-adenosyl-L-methionine -> 5'-S-methyl-5'-thioadenosine + 1-aminocyclopropanecarboxylate  (cytoplasm)

465. 1-aminocyclopropane-1-carboxylate deaminase (r184)
   1-aminocyclopropanecarboxylate + H2O -> NH3 + 2-oxobutanoate  (cytoplasm)
   Genes: AO090701000360

466. Diphthine synthase (r867)
   2-(3-amino-3-carboxypropyl)-L-histidine + S-adenosyl-L-methionine -> 2-[3-carboxy-3-(methylammonio)propyl]-L-histidine + S-adenosyl-L-homocysteine  (cytoplasm)
   Genes: AO090012000475

467. Homocysteine S-methyltransferase (r870)
   L-homocysteine + S-adenosyl-L-methionine -> L-methionine + S-adenosyl-L-homocysteine  (cytoplasm)
   Genes: AO090010000103

468. NADP-dependent aldehyde dehydrogenase (r1799)
   H2O + NAD(+) + phenylacetaldehyde <-> NADH + phenylacetate  (cytoplasm)
   Genes: AO090009000222

469. Phenylacetyl-CoA ligase (r1800)
   ATP + CoA + phenylacetate <-> AMP + phenylacetyl-CoA + diphosphate  (cytoplasm)
   Genes: AO090001000200 or AO090102000062 or AO090012000579 or AO090701000311 or AO090011000620

470. Lactaldehyde dehydrogenase (r133)
   H2O + (R)-lactaldehyde + NAD(+) -> (R)-lactate + NADH  (cytoplasm)
   Genes: AO090023000697 or AO090026000741

471. Aminomuconate-semialdehyde dehydrogenase (r915)
   2-aminomuconic 6-semialdehyde + NAD(+) -> 2-aminomuconate + NADH  (cytoplasm)

472. 2-Aminomuconate-reductase (r906)
   2-aminomuconate + NADPH -> 2-oxoadipate + NADP(+) + NH3  (cytoplasm)

473. 2-oxoglutarate dehydrogenase (r958)
   2-oxoadipate + CoA -> CO2 + glutaryl-CoA  (cytoplasm)
   Genes: AO090003001055

474. Homoisocitrate dehydrogenase (r836)
   homoisocitrate + NAD(+) <-> 2-oxoadipate + CO2 + NADH  (cytoplasm)
   Genes: AO090005001561

475. Tartrate dehydrogenase (r121)
   NAD(+) + tartrate <-> NADH + 2-hydroxy-3-oxosuccinic acid  (cytoplasm)
   Genes: AO090020000210 or AO090003000929

476. Oxaloglycolate reductase (decarboxylating) (r123)
   NAD(+) + 2-hydroxy-3-oxosuccinic acid -> CO2 + D-glycerate + NADH  (cytoplasm)

477. Prephenate dehydrogenase (r908)
   NAD(+) + prephenate -> 3-(4-hydroxyphenyl)pyruvate + CO2 + NADH  (cytoplasm)
   Genes: AO090011000595

478. 2-oxoisovalerate dehydrogenase complex (r803)
   CoA + NAD(+) + (R)-3-methyl-2-oxobutanoate -> CO2 + isobutyryl-CoA + NADH  (cytoplasm)
   Genes: AO090001000555

479. 2-oxoisovalerate dehydrogenase complex (r804)
   CoA + NAD(+) + 2-keto-3-methyl-valerate -> CO2 + 2-methylbutanoyl-CoA + NADH  (cytoplasm)
   Genes: AO090001000555

480. 2-oxoisovalerate dehydrogenase complex (r805)
   CoA + NAD(+) + (2S)-2-isopropyl-3-oxosuccinate -> CO2 + 3-isovaleryl-CoA + NADH  (cytoplasm)
   Genes: AO090001000555

481. NAD kinase (r1725)
   ATP + NAD(+) -> ADP + NADP(+)  (cytoplasm)
   Genes: AO090120000404 or AO090701000420

482. Succinate-semialdehyde dehydrogenase (r676)
   H2O + NAD(+) + succinate semialdehyde -> NADH + succinate  (cytoplasm)
   Genes: AO090023000754 or AO090020000216 or AO090009000135 or AO090005001383

483. 3-hydroxyacyl-CoA dehydrogenase (r818)
   2-methyl-2-hydroxybutyryl-CoA + NAD(+) <-> 2-methylacetoacetyl-CoA + NADH  (cytoplasm)
   Genes: AO090001000629 and AO090026000443 and AO090009000113 and AO090026000411 and AO090103000436

484. 3-ketoacyl-CoA thiolase (r819)
   CoA + 2-methylacetoacetyl-CoA -> acetyl-CoA + propionyl-CoA  (cytoplasm)
   Genes: AO090026000515 or AO090003001121 or AO090012000715 or AO090005000090

485. Homoserine O-acetyltransferase (r654)
   acetyl-CoA + L-serine -> O-acetyl-L-serine + CoA  (cytoplasm)
   Genes: AO090701000235 or AO090120000210

486. Homoserine O-acetyltransferase (r858)
   acetyl-CoA + L-homoserine <-> CoA + O-acetyl-L-homoserine  (cytoplasm)
   Genes: AO090701000235 or AO090005001181 or AO090120000210

487. O-acetylhomoserine (thiol)-lyase (r864)
   H2S + O-acetyl-L-homoserine -> acetate + L-homocysteine  (cytoplasm)
   Genes: AO090102000630

488. Cystathionine beta-synthase (r754)
   L-homocysteine + L-serine -> L-cystathionine  (cytoplasm)
   Genes: AO090011000931

489. Cystathionine gamma-lyase (r868)
   L-cystathionine -> L-cysteine + NH3 + 2-oxobutanoate  (cytoplasm)
   Genes: AO090011000323 or AO090103000051

490. Sulfhydryl oxidase (r666)
   2 L-cysteine + oxygen -> L-cystine + 2 H2O  (cytoplasm)
   Genes: AO090005000162

491. Cysteine dioxygenase (r663)
   L-cysteine + oxygen -> 3-sulfino-L-alanine  (cytoplasm)
   Genes: AO090020000659 or AO090011000009 or AO090009000384

492. Spontaneous conversion (r984)
   3-sulfino-L-alanine -> L-cysteate  (cytoplasm)

493. Glutamate decarboxylase (r985)
   L-cysteate -> CO2 + taurine  (cytoplasm)
   Genes: AO090005000539 or AO090003000666 or AO090103000342 or AO090005000704

494. Cysteinyl-tRNA synthetase (r671)
   ATP + L-cysteine + transfer RNA -> AMP + L-cysteinyl-tRNA(Cys) + diphosphate  (cytoplasm)
   Genes: AO090023000163

495. Cystathionine gamma-synthase (r865)
   L-cysteine + O-succinyl-L-homoserine -> L-cystathionine + succinate  (cytoplasm)
   Genes: AO090003001113 or AO090020000019

496. cystathionine beta-lyase (r847)
   H2O + L-cystathionine -> L-homocysteine + NH3 + pyruvate  (cytoplasm)
   Genes: AO090120000144 or AO090012000886 or AO090038000528 or AO090023000150

497. 5-methyltetrahydropteroyltriglutamate - homocysteine S-methyltransferase (r851)
   L-homocysteine + 5-methyltetrahydropteroyltri-L-glutamate -> L-methionine + tetrahydropteroyltri-L-glutamate  (cytoplasm)
   Genes: AO090023000837 or AO090003000768

498. 5-methyltetrahydropteroyltriglutamate - homocysteine S-methyltransferase (r853)
   L-homocysteine + 5-methyltetrahydrofolate -> L-methionine + tetrahydrofolate  (cytoplasm)
   Genes: AO090023000837 or AO090003000768

499. Cystathionine gamma-synthase (r845)
   L-cysteine + O-phospho-L-homoserine -> L-cystathionine + succinate  (cytoplasm)
   Genes: AO090003001113 or AO090020000019

500. Propionyl-CoA carboxylase (r181)
   ATP + HCO3 + propionyl-CoA -> ADP + (S)-methylmalonyl-CoA + phosphate  (cytoplasm)

501. Methylmalonyl-CoA decarboxylase (r182)
   (S)-methylmalonyl-CoA -> CO2 + propionyl-CoA  (cytoplasm)
   Genes: AO090701000665

502. Sorbitol dehydrogenase (r304)
   NAD(+) + D-sorbitol -> D-fructose + NADH  (cytoplasm)
   Genes: AO090038000631 or AO090701000411 or AO090020000647

503. Threonine dehydrogenase (r731)
   NAD(+) + L-threonine -> L-2-amino-3-oxobutanoate + NADH  (cytoplasm)
   Genes: AO090012000211 or AO090023000523

504. Spontaneous conversion (r733)
   L-2-amino-3-oxobutanoate -> aminoacetone + CO2  (cytoplasm)

505. Copper amine oxidase (r741)
   aminoacetone + H2O + oxygen -> hydrogen peroxide + methylglyoxal + NH3  (cytoplasm)
   Genes: AO090103000401 or AO090003000356 or AO090138000079 or AO090005000103 or AO090011000229 or AO090701000307 or AO090701000490

506. Methylenetetrahydrofolate dehydrogenase (NAD) (r1655)
   5,10-methylenetetrahydrofolate + NAD(+) -> 5,10-methenyltetrahydrofolate + NADH  (cytoplasm)
   Genes: AO090009000139 or AO090005000616

507. D-arabinitol 4-dehydrogenase (r216)
   D-arabinitol + NAD(+) <-> NADH + D-xylulose  (cytoplasm)
   Genes: AO090023000346 or AO090009000575 or AO090005001078

508. D-xylulose kinase (r232)
   ATP + D-xylulose -> ADP + D-xylulose 5-phosphate  (cytoplasm)
   Genes: AO090020000603

509. L-ribulose-5-phosphate 4-epimerase (r242)
   L-ribulose 5-phosphate <-> D-xylulose 5-phosphate  (cytoplasm)
   Genes: AO090026000216 or AO090701000461 or AO090009000063

510. D-arabinitol 4-dehydrogenase (r219)
   L-arabinitol + NAD(+) <-> L-xylulose + NADH  (cytoplasm)
   Genes: AO090023000346 or AO090009000575 or AO090005001078

511. ATP phosphoribosyltransferase (r774)
   ATP + 5-phospho-alpha-D-ribose 1-diphosphate -> diphosphate + 1-(5-phospho-D-ribosyl)-ATP  (cytoplasm)
   Genes: AO090005000135

512. Histidinol dehydrogenase (r767)
   1-(5-phospho-D-ribosyl)-ATP -> diphosphate + phosphoribosyl-AMP  (cytoplasm)
   Genes: AO090005000146

513. Histidinol dehydrogenase (r768)
   phosphoribosyl-AMP -> 1-(5-phospho-D-ribosyl)-5-[(5-phospho-D-ribosylamino)methylideneamino]imidazole-4-carboxamide  (cytoplasm)
   Genes: AO090005000146

514. 5-proFAR isomerase (r766)
   1-(5-phospho-D-ribosyl)-5-[(5-phospho-D-ribosylamino)methylideneamino]imidazole-4-carboxamide -> 5-[(5-phospho-1-deoxy-D-ribulos-1-ylamino)methylideneamino]-1-(5-phospho-D-ribosyl)imidazole-4-carboxamide  (cytoplasm)
   Genes: AO090009000641

515. Glutamine amidotransferase cyclase (r763)
   L-glutamine + 5-[(5-phospho-1-deoxy-D-ribulos-1-ylamino)methylideneamino]-1-(5-phospho-D-ribosyl)imidazole-4-carboxamide -> 5-amino-1-(5-phospho-D-ribosyl)imidazole-4-carboxamide + D-erythro-1-(imidazol-4-yl)glycerol 3-phosphate + L-glutamate  (cytoplasm)
   Genes: AO090001000740

516. Imidazoleglycerol-phosphate dehydratase (r769)
   D-erythro-1-(imidazol-4-yl)glycerol 3-phosphate -> 3-(imidazol-4-yl)-2-oxopropyl phosphate  (cytoplasm)
   Genes: AO090701000070

517. Amidophosphoribosyltransferase (r1033)
   L-glutamine + 5-phospho-alpha-D-ribose 1-diphosphate -> L-glutamate + diphosphate + 5-phospho-D-ribosylamine  (cytoplasm)
   Genes: AO090701000173

518. Nicotinate phosphoribosyltransferase (r1727)
   H2O + nicotinate + 5-phospho-alpha-D-ribose 1-diphosphate -> nicotinate D-ribonucleotide + diphosphate  (cytoplasm)
   Genes: AO090038000565

519. Cysteinylglycinase aminopeptidase (r1001)
   L-cysteinylglycine + H2O -> L-cysteine + glycine  (cytoplasm)

520. Asparagine synthase (glutamine-hydrolysing) (r564)
   L-aspartate + ATP + L-glutamine -> AMP + L-asparagine + L-glutamate + diphosphate  (cytoplasm)
   Genes: AO090103000353 or AO090023000896 or AO090120000180

521. Asparaginyl-tRNA synthetase (r590)
   L-asparagine + ATP + transfer RNA -> AMP + L-asparaginyl-tRNA(Asn) + diphosphate  (cytoplasm)
   Genes: AO090001000680

522. Asparaginase (r562)
   L-asparagine -> L-aspartate + NH3  (cytoplasm)
   Genes: AO090003000216 or AO090005000816

523. Aspartate-carbamoyltransferase (r1078)
   L-aspartate + carbamoyl phosphate -> N-carbamoyl-L-aspartate + phosphate  (cytoplasm)
   Genes: AO090023000483 and AO090011000630

524. Dihydroorotase (r1079)
   N-carbamoyl-L-aspartate <-> (S)-dihydroorotate  (cytoplasm)
   Genes: AO090005001052

525. Aspartate 1-decarboxylase (r1694)
   L-aspartate -> CO2 + beta-alanine  (cytoplasm)

526. Argininosuccinate synthase (r607)
   L-aspartate + ATP + L-citrulline <-> AMP + N-(L-arginino)succinate + diphosphate  (cytoplasm)
   Genes: AO090023000395

527. Aspartokinase (r569)
   L-aspartate + ATP -> ADP + 4-phospho-L-aspartate  (cytoplasm)
   Genes: AO090009000702

528. Aspartate-semialdehyde dehydrogenase (r568)
   4-phospho-L-aspartate + NADPH -> L-aspartate 4-semialdehyde + NADP(+) + phosphate  (cytoplasm)
   Genes: AO090020000314

529. Homoserine dehydrogenase (r722)
   L-aspartate 4-semialdehyde + NADH -> L-homoserine + NAD(+)  (cytoplasm)
   Genes: AO090009000136 or AO090003000721

530. Homoserine kinase (r724)
   ATP + L-homoserine -> ADP + O-phospho-L-homoserine  (cytoplasm)
   Genes: AO090009000682

531. Threonine synthase (r725)
   H2O + O-phospho-L-homoserine -> phosphate + L-threonine  (cytoplasm)
   Genes: AO090038000224

532. Threonyl tRNA synthetase (r761)
   ATP + L-threonine + transfer RNA -> AMP + L-threonyl-tRNA(Thr) + diphosphate  (cytoplasm)
   Genes: AO090009000201

533. Threonine dehydratase (r755)
   L-threonine -> NH3 + 2-oxobutanoate  (cytoplasm)
   Genes: AO090038000174

534. Threonine aldolase (r726)
   L-threonine -> acetaldehyde + glycine  (cytoplasm)
   Genes: AO090005000497 or AO090012000408

535. Homoserine dehydrogenase (r720)
   L-aspartate 4-semialdehyde + NADPH -> L-homoserine + NADP(+)  (cytoplasm)
   Genes: AO090009000136 or AO090003000721

536. Asparagine synthetase (r567)
   L-aspartate + ATP + NH3 -> AMP + L-asparagine + diphosphate  (cytoplasm)
   Genes: AO090009000460

537. Aspartyl-tRNA synthetase (r585)
   L-aspartate + ATP + transfer RNA -> AMP + L-aspartyl-tRNA(Asp) + diphosphate  (cytoplasm)
   Genes: AO090005000838 or AO090023000726 or AO090026000603

538. L-amino-acid oxidase (r582)
   L-aspartate + H2O + oxygen -> hydrogen peroxide + NH3 + oxaloacetate  (cytoplasm)
   Genes: AO090010000640 or AO090010000405

539. Phosphoribosylaminoimidazole-succinocarboxamide synthase (r1026)
   L-aspartate + ATP + 1-(5-phospho-D-ribosyl)-5-amino-4-imidazolecarboxylate <-> ADP + phosphate + (2S)-2-[5-amino-1-(5-phospho-beta-D-ribosyl)imidazole-4-carboxamido]succinic acid  (cytoplasm)
   Genes: AO090020000395

540. CTP synthase (r1101)
   ATP + L-glutamine + UTP -> ADP + CTP + L-glutamate + phosphate  (cytoplasm)
   Genes: AO090026000606

541. Ribonucleoside-triphosphate reductase (r1171)
   CTP + thioredoxin dithiol -> dCTP + thioredoxin disulfide  (cytoplasm)
   Genes: AO090120000352

542. Nucleoside diphosphate kinase (r1139)
   ATP + dCDP <-> ADP + dCTP  (cytoplasm)
   Genes: AO090102000558

543. Thioredoxin reductase (r1097)
   NADPH + thioredoxin disulfide -> NADP(+) + thioredoxin dithiol  (cytoplasm)
   Genes: AO090009000289

544. Ribonucleoside-triphosphate reductase (r1169)
   ATP + thioredoxin dithiol -> dATP + thioredoxin disulfide  (cytoplasm)
   Genes: AO090120000352

545. Ribonucleoside-diphosphate reductase (r1168)
   thioredoxin dithiol + UDP -> dUDP + thioredoxin disulfide  (cytoplasm)
   Genes: AO090023000916

546. Nucleoside diphosphate kinase (r1138)
   ATP + dUDP <-> ADP + dUTP  (cytoplasm)
   Genes: AO090102000558

547. dUTPase (r1099)
   dUTP + H2O -> dUMP + diphosphate  (cytoplasm)
   Genes: AO090005000780 or AO090010000228

548. 5-nucleotidase (r1154)
   dUMP -> deoxyuridine + phosphate  (cytoplasm)
   Genes: AO090103000444

549. Thymidylate synthase (r1100)
   dUMP + 5,10-methylenetetrahydrofolate -> dihydrofolate + dTMP  (cytoplasm)
   Genes: AO090206000066

550. 5-nucleotidase (r1155)
   dTMP -> thymidine + phosphate  (cytoplasm)
   Genes: AO090103000444

551. Thymidylate kinase (r1177)
   ATP + dTMP <-> ADP + dTDP  (cytoplasm)
   Genes: AO090102000555

552. Nucleoside diphosphate kinase (r1140)
   ATP + dTDP <-> ADP + dTTP  (cytoplasm)
   Genes: AO090102000558

553. Ribonucleoside-diphosphate reductase (r1167)
   CDP + thioredoxin dithiol -> dCDP + thioredoxin disulfide  (cytoplasm)
   Genes: AO090023000916

554. Uridylate kinase (r1178)
   ATP + dCMP <-> ADP + dCDP  (cytoplasm)
   Genes: AO090026000815

555. Ribonucleoside-diphosphate reductase (r1166)
   GDP + thioredoxin dithiol -> dGDP + thioredoxin disulfide  (cytoplasm)
   Genes: AO090023000916

556. Guanylate kinase (r1043)
   ATP + dGMP <-> ADP + dGDP  (cytoplasm)
   Genes: AO090005001643

557. Nucleoside diphosphate kinase (r1137)
   ATP + dGDP <-> ADP + dGTP  (cytoplasm)
   Genes: AO090102000558

558. Inosine triphosphate pyrophosphatase (r1065)
   dGTP + H2O -> dGMP + diphosphate  (cytoplasm)
   Genes: AO090010000228

559. 5-nucleotidase (r1157)
   dGMP -> deoxyguanosine + phosphate  (cytoplasm)
   Genes: AO090103000444

560. Ribonucleoside-diphosphate reductase (r1165)
   ADP + thioredoxin dithiol -> dADP + thioredoxin disulfide  (cytoplasm)
   Genes: AO090023000916

561. Ribonucleoside-triphosphate reductase (r1170)
   GTP + thioredoxin dithiol -> dGTP + thioredoxin disulfide  (cytoplasm)
   Genes: AO090120000352

562. Ribonucleoside-triphosphate reductase (r1172)
   thioredoxin dithiol + UTP -> dUTP + thioredoxin disulfide  (cytoplasm)
   Genes: AO090120000352

563. 3-phosphoadenosine-5-phosphosulfate reductase (r519)
   3'-phospho-5'-adenylyl sulfate + thioredoxin dithiol -> sulfite + thioredoxin disulfide + adenosine 3',5'-bisphosphate  (cytoplasm)
   Genes: AO090020000347

564. Sulfite reductase (NADPH) (r520)
   sulfite + 3 NADPH -> 3 H2O + H2S + 3 NADP(+)  (cytoplasm)
   Genes: AO090005001313 or AO090012000271 or AO090001000571

565. Sulfite oxidase (r523)
   H2O + sulfite + oxygen -> hydrogen peroxide + sulfate  (cytoplasm)
   Genes: AO090102000277 or AO090020000232

566. sulfate adenylyltransferase (ADP) (r667)
   ADP + sulfate <-> 5'-adenylyl sulfate + phosphate  (cytoplasm)
   Genes: AO090005000642

567. Adenylylsulfate kinase (r518)
   5'-adenylyl sulfate + ATP -> ADP + 3'-phospho-5'-adenylyl sulfate  (cytoplasm)
   Genes: AO090038000333

568. ATP sulphurylase (r668)
   ATP + sulfate -> 5'-adenylyl sulfate + diphosphate  (cytoplasm)
   Genes: AO090020000349

569. 3(2,5)-bisphosphate nucleotidase (r660)
   adenosine 3',5'-bisphosphate -> AMP + phosphate  (cytoplasm)
   Genes: AO090001000584 or AO090011000904 or AO090206000077

570. Nucleoside diphosphate kinase (r1136)
   ATP + CDP <-> ADP + CTP  (cytoplasm)
   Genes: AO090102000558

571. RNA formation (r1892)
   0.256 ATP + 0.196 CTP + 0.286 GTP + 0.262 UTP -> ribonucleic acids  (cytoplasm)

572. Carbamoyl-phosphate synthase (glutamine-hydrolysing) (r1109)
   2 ATP + CO2 + L-glutamine -> 2 ADP + carbamoyl phosphate + L-glutamate + phosphate  (cytoplasm)
   Genes: AO090023000483

573. Glutaminase (r697)
   L-glutamine -> L-glutamate + NH3  (cytoplasm)
   Genes: AO090020000289 or AO090003000638 or AO090001000625 or AO090001000626

574. Proline racemase (r639)
   L-proline -> D-proline  (cytoplasm)
   Genes: AO090010000067 or AO090103000370 or AO090010000012

575. Prolyl-tRNA synthetase (r652)
   ATP + L-proline + transfer RNA -> AMP + L-prolyl-tRNA(Pro) + diphosphate  (cytoplasm)
   Genes: AO090038000342 or AO090012000200

576. Histidyl-tRNA synthetase (r780)
   ATP + L-histidine + transfer RNA -> AMP + L-histidyl-tRNA(His) + diphosphate  (cytoplasm)
   Genes: AO090009000295

577. Beta-lactamase (r1809)
   penicillins -> penicillanic acid  (cytoplasm)
   Genes: AO090005000338 or AO090701000879 or AO090010000330 or AO090010000427 or AO090012000033

578. Isopenicillin N-CoA epimerase (r1808)
   isopenicillin N -> penicillin N  (cytoplasm)
   Genes: AO090102000584

579. Lysyl-tRNA synthetase (r843)
   ATP + L-lysine + transfer RNA -> AMP + L-lysyl-tRNA(Lys) + diphosphate  (cytoplasm)
   Genes: AO090003000867 or AO090003000186

580. Phenylalanine ammonia-lyase (r1860)
   L-tyrosine -> trans-4-coumarate + NH3  (cytoplasm)
   Genes: AO090026000586 or AO090005000532 or AO090011000788 or AO090701000601

581. 4-coumarate-CoA ligase (r1864)
   trans-4-coumarate + ATP + CoA -> 4-coumaroyl-CoA + AMP + diphosphate  (cytoplasm)
   Genes: AO090102000033 or AO090102000165 or AO090120000376

582. Tyrosyl-tRNA synthetase (r960)
   ATP + transfer RNA + L-tyrosine -> AMP + L-tyrosyl-tRNA(Tyr) + diphosphate  (cytoplasm)
   Genes: AO090124000024

583. Tyrosinase (r1877)
   oxygen + L-tyrosine -> L-dopaquinone + H2O  (cytoplasm)
   Genes: AO090026000145 or AO090113000032 or AO090023000424 or AO090010000557 or AO090012000590 or AO090701000859

584. Spontaneous conversion (r1883)
   L-dopaquinone -> 2,3-dihydroxyindole  (cytoplasm)

585. Spontaneous conversion (r1884)
   2,3-dihydroxyindole -> melanins  (cytoplasm)

586. Phenylalanyl-tRNA synthetase (r963)
   ATP + L-phenylalanine + transfer RNA -> AMP + L-phenylalanyl-tRNA(Phe) + diphosphate  (cytoplasm)
   Genes: AO090009000378 and AO090026000265 and AO090120000226

587. Phenylalanine ammonia-lyase (r925)
   L-phenylalanine -> cinnamate + NH3  (cytoplasm)
   Genes: AO090026000586 or AO090011000788 or AO090005000532 or AO090701000601

588. Cinnamate 4-hydroxylase (r1859)
   cinnamate + NADPH + oxygen -> trans-4-coumarate + H2O + NADP(+)  (cytoplasm)

589. Histidinol-phosphatase (r771)
   L-histidinol phosphate -> L-histidinol + phosphate  (cytoplasm)
   Genes: AO090010000720 or AO090206000105

590. Ornithine decarboxylase (r645)
   L-ornithine -> CO2 + putrescine  (cytoplasm)
   Genes: AO090038000189 or AO090026000380 or AO090023000771

591. Urease (r534)
   H2O + urea -> CO2 + 2 NH3  (cytoplasm)
   Genes: AO090003000879

592. Urea amidolyase (r529)
   ATP + CO2 + H2O + urea -> ADP + phosphate + urea-1-carboxylate  (cytoplasm)
   Genes: AO090005001159

593. Allophanate hydrolase (r530)
   urea-1-carboxylate -> 2 CO2 + 2 NH3  (cytoplasm)
   Genes: AO090010000596

594. Arginine decarboxylase (r611)
   L-arginine -> agmatine + CO2  (cytoplasm)

595. Agmatinase (r612)
   agmatine + H2O -> putrescine + urea  (cytoplasm)
   Genes: AO090001000694 and AO090120000455 and AO090701000422

596. Arginyl-tRNA synthetase (r651)
   L-arginine + ATP + transfer RNA -> L-arginyl-tRNA(Arg) + AMP + diphosphate  (cytoplasm)
   Genes: AO090026000140

597. Nitric-oxide synthase (r650)
   L-arginine + hydrogen + NADPH + oxygen -> L-citrulline + NADP(+) + oxidonitrate  (cytoplasm)
   Genes: AO090138000170

598. Seryl-tRNA synthetase (r757)
   ATP + L-serine + transfer RNA -> AMP + L-seryl-tRNA(Ser) + diphosphate  (cytoplasm)
   Genes: AO090009000712 or AO090005000706

599. Selenocysteine synthase (r762)
   L-seryl-tRNA(Ser) + selenophosphate -> H2O + L-selenocysteinyl-tRNA(Sec) + phosphate  (cytoplasm)
   Genes: ZY140875

600. Tryptophan-tRNA synthetase (r962)
   ATP + transfer RNA + L-tryptophan -> AMP + diphosphate + L-tryptophanyl-tRNA(Trp)  (cytoplasm)
   Genes: AO090012000399

601. Valyl-tRNA synthetase (r825)
   ATP + transfer RNA + L-valine -> AMP + L-valyl-tRNA(Val) + diphosphate  (cytoplasm)
   Genes: AO090005000667

602. Leucyl-tRNA synthetase (r826)
   ATP + L-leucine + transfer RNA -> AMP + L-leucyl-tRNA(Leu) + diphosphate  (cytoplasm)
   Genes: AO090003000376 or AO090701000047

603. Isoleucyl-tRNA synthetase (r823)
   ATP + L-isoleucine + transfer RNA -> AMP + L-isoleucyl-tRNA(Ile) + diphosphate  (cytoplasm)
   Genes: AO090012000505

604. Glycerol 3-phosphate dehydrogenase (r1425)
   NADH + glycerone phosphate -> sn-glycerol 3-phosphate + NAD(+)  (cytoplasm)
   Genes: AO090011000879 or AO090005000883

605. Tryptophan 2,3-dioxygenase (r890)
   oxygen + L-tryptophan -> L-formylkynurenine  (cytoplasm)
   Genes: AO090020000618 or AO090003001248

606. Formamidase (r896)
   L-formylkynurenine -> formate + L-kynurenine  (cytoplasm)
   Genes: AO090011000472

607. Kynureninase (r897)
   L-kynurenine -> L-alanine + anthranilate  (cytoplasm)
   Genes: AO090003001247 or AO090011000602

608. Aromatic-L-amino-acid decarboxylase (r892)
   L-tryptophan -> CO2 + tryptamine  (cytoplasm)
   Genes: ZY087560 or ZY093903 or AO090038000057 or AO090038000010

609. Chorismate pyruvate lyase (r1761)
   chorismate -> 4-hydroxybenzoate + pyruvate  (cytoplasm)

610. 4-hydroxybenzoate octaprenyltransferase (r1762)
   4-hydroxybenzoate + octaprenyl diphosphate -> 4-hydroxy-3-octaprenylbenzoate + diphosphate  (cytoplasm)
   Genes: AO090023001001